Alanine and aspartate metabolism in Salmonella enterica subsp enterica serovar Bareilly str 06 0784
Subsystem of AGORA2 Salmonella enterica subsp enterica serovar Bareilly str 06 0784, a genome-scale metabolic model of Salmonella enterica subsp enterica serovar Bareilly str 06 0784, version 2.01. It holds 12 reactions and 19 genes.

1. Alanine Racemase (ALAR), EC 5.1.1.1
   L-alanine <=> D-alanine  (cytosol)
   Genes: 1212554.4.1991.peg or 1212554.4.2871.peg
   Rhea 20252; KEGG R00401; MetaNetX MNXR95693

2. D-alanine--D-alanine ligase (EC 6.3.2.4) (ALAALA)
   2 D-alanine + ATP => ADP + D-Alanyl-D-alanine + H+ + phosphate  (cytosol)
   MetaNetX MNXR614

3. D-Amino acid dehydrogenase (DAAD), EC 1.4.99.1
   D-alanine + FAD + H2O => FADH2 + Ammonium + Pyruvate  (cytosol)
   Genes: B386_RS0113910
   MetaNetX MNXR82105

4. N-Acetyl-L-Aspartate Amidohydrolase (NACASPAH), EC 3.5.1.15
   N-acetyl-L-aspartate(2-) + H2O => Acetate + L-aspartate  (cytosol)
   Genes: WP_000106465.1 or B386_RS0105265
   MetaNetX MNXR101806

5. Argininosuccinate Synthase (ARGSS), EC 6.3.4.5
   L-aspartate + ATP + L-citrulline => AMP + N(omega)-(L-Arginino)succinate + H+ + Diphosphate  (cytosol)
   Genes: 1212554.4.1527_23.peg
   Rhea 10935; KEGG R01954; MetaNetX MNXR95949

6. Argininosuccinate Lyase (ARGSL), EC 4.3.2.1
   N(omega)-(L-Arginino)succinate <=> L-arginine + Fumarate  (cytosol)
   Genes: 1212554.4.2250_26.peg or 1212554.4.4178_25.peg
   Rhea 24023; KEGG R01086; MetaNetX MNXR95948

7. Asparagine Synthase (Glutamine-Hydrolysing) (ASNS1), EC 6.3.5.4
   L-aspartate + ATP + L-glutamine + H2O => AMP + L-asparagine + L-glutamate + H+ + Diphosphate  (cytosol)
   Genes: 1212554.4.1768_11.peg
   Rhea 12231; KEGG R00578; MetaNetX MNXR96059

8. L Aspartate ammonia ligase ADP forming (ASPNH4L)
   L-aspartate + ATP + Ammonium <=> ADP + L-asparagine + H+ + phosphate  (cytosol)
   Genes: B386_RS0106620
   MetaNetX MNXR93660

9. L-Asparagine Amidohydrolase / Cyanoamino Acid Metabolism / Nitrogen Metabolism Ec:3.5.1.1 Ec:3.5.1.38 (r0127)
   L-asparagine + H2O => L-aspartate + Ammonium  (cytosol)
   Genes: 1212554.4.1075_16.peg or 1212554.4.1575_15.peg or 1212554.4.3038_15.peg or 1212554.4.4720_15.peg
   MetaNetX MNXR81754

10. asparagine synthetase (ASNS2), EC 6.3.1.1
   L-aspartate + ATP + Ammonium => AMP + L-asparagine + H+ + Diphosphate  (cytosol)
   Genes: 1212554.4.4233.peg
   MetaNetX MNXR81756

11. L-aspartase (ASPT), EC 4.3.1.1
   L-aspartate => Fumarate + Ammonium  (cytosol)
   Genes: WP_000069440.1 or B386_RS0109175
   Rhea 16604; KEGG R00490; MetaNetX MNXR96099

12. Aspartate Transaminase (ASPTA), EC 2.6.1.1
   2-Oxoglutarate + L-aspartate <=> L-glutamate + Oxaloacetate  (cytosol)
   Genes: 1212554.4.3337.peg or 1212554.4.664.peg
   Rhea 21827; KEGG R00355; MetaNetX MNXR96079

Genes: 1212554.4.1991.peg, 1212554.4.2871.peg, 1212554.4.2250_26.peg, 1212554.4.4178_25.peg, 1212554.4.1527_23.peg, 1212554.4.1768_11.peg, 1212554.4.4233.peg, B386_RS0106620, WP_000069440.1, B386_RS0109175, 1212554.4.3337.peg, 1212554.4.664.peg, B386_RS0113910, WP_000106465.1, B386_RS0105265, 1212554.4.1075_16.peg, 1212554.4.1575_15.peg, 1212554.4.3038_15.peg, 1212554.4.4720_15.peg